Cardiolipin Biosynthesis CL(14:1(9Z)/15:0/16:0/20:4(8Z,11Z,14Z,17Z)) (SMP0097128, PW098151)

Organism: Drosophila melanogaster
Category: Metabolite Pathway / Metabolic

Description
Cardiolipin (CL) is an important component of the inner mitochondrial membrane where it constitutes about 20% of the total lipid composition. It is essential for the optimal function of numerous enzymes that are involved in mitochondrial energy metabolism (Wikipedia). Cardiolipin biosynthesis occurs mainly in the mitochondria, but there also exists an alternative synthesis route for CDP-diacylglycerol that takes place in the endoplasmic reticulum. This second route may supplement this pathway. All membrane-localized enzymes are coloured dark green in the image. First, dihydroxyacetone phosphate (or glycerone phosphate) from glycolysis is used by the cytosolic enzyme glycerol-3-phosphate dehydrogenase [NAD(+)] to synthesize sn-glycerol 3-phosphate. Second, the mitochondrial outer membrane enzyme glycerol-3-phosphate acyltransferase esterifies an acyl-group to the sn-1 position of sn-glycerol 3-phosphate to form 1-acyl-sn-glycerol 3-phosphate (lysophosphatidic acid or LPA). Third, the enzyme 1-acyl-sn-glycerol-3-phosphate acyltransferase converts LPA into phosphatidic acid (PA or 1,2-diacyl-sn-glycerol 3-phosphate) by esterifying an acyl-group to the sn-2 position of the glycerol backbone. PA is then transferred to the inner mitochondrial membrane to continue cardiolipin synthesis. Fourth, magnesium-dependent phosphatidate cytidylyltransferase catalyzes the conversion of PA into CDP-diacylglycerol. Fifth, CDP-diacylglycerol--glycerol-3-phosphate 3-phosphatidyltransferase synthesizes phosphatidylglycerophosphate (PGP). Sixth, phosphatidylglycerophosphatase and protein-tyrosine phosphatase dephosphorylates PGP to form phosphatidylglycerol (PG). Last, cardiolipin synthase catalyzes the synthesis of cardiolipin by transferring a phosphatidyl group from a second CDP-diacylglycerol to PG. It requires a divalent metal cation cofactor.

Proteins
Phosphatidate cytidylyltransferase (CdsA-RA, B6IDT4); BcDNA.GH07066 (mino, Q9Y137); 1-acyl-sn-glycerol-3-phosphate acyltransferase (Agpat1, Q9VYJ4); Glycerol-3-phosphate dehydrogenase [NAD(+)], cytoplasmic (Gpdh, Q9VML0); CDP-diacylglycerol--glycerol-3-phosphate 3-phosphatidyltransferase (PL D, Q9VE36); Phosphatidylglycerophosphatase and protein-tyrosine phosphatase 1 (PTPMT1, Q9VCI6); Probable cardiolipin synthase (CMP-forming) (CLS, Q9VBN4)

Metabolites
CDP-DG(14:1(9Z)/15:0); CDP-DG(16:0/20:4(8Z,11Z,14Z,17Z)); CL(14:1(9Z)/15:0/16:0/20:4(8Z,11Z,14Z,17Z)); Coenzyme A; Cytidine monophosphate; Cytidine triphosphate; Dihydroxyacetone phosphate; Glycerol 3-phosphate; Hydrogen Ion; LPA(14:1(9Z)/0:0); Myristoleoyl-CoA; NAD; NADH; PA(14:1(9Z)/15:0); PG(14:1(9Z)/15:0); PGP(14:1(9Z)/15:0); Pentadecanoyl-CoA; Phosphate; Pyrophosphate; Water

Reactions and transport
1. NADH + Dihydroxyacetone phosphate + Hydrogen Ion => NAD + Glycerol 3-phosphate; catalysed by Glycerol-3-phosphate dehydrogenase [NAD(+)], cytoplasmic (Gpdh)
2. Myristoleoyl-CoA + Glycerol 3-phosphate => Coenzyme A + LPA(14:1(9Z)/0:0); catalysed by BcDNA.GH07066 (mino)
3. Pentadecanoyl-CoA + LPA(14:1(9Z)/0:0) => Coenzyme A + PA(14:1(9Z)/15:0); catalysed by 1-acyl-sn-glycerol-3-phosphate acyltransferase (Agpat1)
4. Transport: PA(14:1(9Z)/15:0) [Mitochondrial Outer Membrane] => PA(14:1(9Z)/15:0) [Mitochondrial Inner Membrane]
5. Cytidine triphosphate + PA(14:1(9Z)/15:0) => CDP-DG(14:1(9Z)/15:0) + Pyrophosphate; catalysed by Phosphatidate cytidylyltransferase (CdsA-RA); EC 2.7.7.41
6. CDP-DG(14:1(9Z)/15:0) + Glycerol 3-phosphate => Cytidine monophosphate + PGP(14:1(9Z)/15:0); catalysed by CDP-diacylglycerol--glycerol-3-phosphate 3-phosphatidyltransferase (PL D); EC 2.7.8.5
7. Water + PGP(14:1(9Z)/15:0) => PG(14:1(9Z)/15:0) + Phosphate; catalysed by Phosphatidylglycerophosphatase and protein-tyrosine phosphatase 1 (PTPMT1)
8. CDP-DG(16:0/20:4(8Z,11Z,14Z,17Z)) + PG(14:1(9Z)/15:0) => Cytidine monophosphate + CL(14:1(9Z)/15:0/16:0/20:4(8Z,11Z,14Z,17Z)); catalysed by Probable cardiolipin synthase (CMP-forming) (CLS)

Linked pathways
Glycolysis via Dihydroxyacetone phosphate

References
PMID 21676256, PMID 22409430, PMID 21985965, PMID 10731132, PMID 12537568, PMID 12537572